One subsystem of S1SBMLmodel (Benjamin-Reyes-S/MitoCore-curation-workflow), a genome-scale metabolic model of Homo sapiens: 3 reactions and 6 genes.

- ATP + D-Glucose => H + ADP + D-Glucose 6-phosphate in the cytosol. HEX1 ATP + alpha-D-Glucose --> ADP + alpha-D-Glucose 6-phosphate (EC 2.7.1.1, 2.7.1.2), encoded by HK1 or HK2 or HK3 or GCK.
- ATP + D-Fructose 6-phosphate => H + ADP + D-Fructose 1,6-bisphosphate in the cytosol. PFK ATP + beta-D-Fructose 6-phosphate --> ADP + beta-D-Fructose 1,6-bisphosphate (EC 2.7.1.11), encoded by PFKM.
- H + Phosphoenolpyruvate + GDP => Pyruvate + GTP in the cytosol. r0122  GDP + Phosphoenolpyruvate --> GTP + Pyruvate (EC 2.7.1.40), encoded by PKM.

Subsystem: Glycolysis